# Degradation of aromatic compounds - Chryseobacterium lactis
KEGG pathway clac01220
Organism: Chryseobacterium lactis (Prokaryotes > Bacteria > Bacteroidota > Chryseobacterium)
The steps and any description are KEGG's general ones. This genome's genes are matched to them by orthology.
Class: Pathway map

[Reactions]
5-Carboxymethyl-2-hydroxymuconate <=> 5-Carboxy-2-oxohept-3-enedioate (R04379, EC 5.3.3.10). Catalysed by 5-carboxymethyl-2-hydroxymuconate isomerase: EG342_01995.
epsilon-Caprolactone => 6-Hydroxyhexanoic acid. epsilon-Caprolactone + H2O <=> 6-Hydroxyhexanoic acid (R03751, EC 3.1.1.17). Catalysed by gluconolactonase: EG342_13780.
